Lactobacillus plantarum strain FlyG11.1.2 (Tjmoutinho/Lactobacillus): Anthocyanin biosynthesis
Organism: Lactiplantibacillus plantarum
6 reactions and 2 genes.
The model file names no subsystems; reactions are grouped by the subsystem or pathway that their identifiers have in BiGG, VMH, KEGG or MetaCyc, so a group may be only a fragment of its pathway.

1. hydroxycinnamoyl-CoA:anthocyanidin 3,5-diglucoside 5-O-glucoside-6'''-O-hydroxycinnamoyltransferase, EC 2.3.1.153
   4-Coumaroyl-CoA + Pelargonin <-> CoA + Pelargonidin 3-O-beta-D-glucoside 5-O-(6-coumaroyl-beta-D-glucoside)  (cytosol)
   Genes: 1590_._614_._peg_._1928 or 1590_._614_._peg_._1929

2. hydroxycinnamoyl-CoA:anthocyanidin 3,5-diglucoside 5-O-glucoside-6'''-O-hydroxycinnamoyltransferase, EC 2.3.1.153
   Caffeoyl-CoA + Cyanin <-> CoA + Cyanidin 3-glucoside 5-caffeoylglucoside  (cytosol)
   Genes: 1590_._614_._peg_._1928 or 1590_._614_._peg_._1929

3. hydroxycinnamoyl-CoA:anthocyanidin 3,5-diglucoside 5-O-glucoside-6'''-O-hydroxycinnamoyltransferase, EC 2.3.1.153
   Caffeoyl-CoA + Delphin <-> CoA + Delphinidin 3-glucoside 5-caffoyl-glucoside  (cytosol)
   Genes: 1590_._614_._peg_._1928 or 1590_._614_._peg_._1929

4. hydroxycinnamoyl-CoA:anthocyanidin 3,5-diglucoside 5-O-glucoside-6'''-O-hydroxycinnamoyltransferase, EC 2.3.1.153
   4-Coumaroyl-CoA + Delphin <-> CoA + Delphinidin 3-O-beta-D-glucoside 5-O-(6-coumaroyl-beta-D-glucoside)  (cytosol)
   Genes: 1590_._614_._peg_._1928 or 1590_._614_._peg_._1929

5. hydroxycinnamoyl-CoA:anthocyanidin 3,5-diglucoside 5-O-glucoside-6'''-O-hydroxycinnamoyltransferase, EC 2.3.1.153
   Caffeoyl-CoA + Pelargonin <-> CoA + Pelargonidin 3-glucoside 5-caffeoylglucoside  (cytosol)
   Genes: 1590_._614_._peg_._1928 or 1590_._614_._peg_._1929

6. hydroxycinnamoyl-CoA:anthocyanidin 3,5-diglucoside 5-O-glucoside-6'''-O-hydroxycinnamoyltransferase, EC 2.3.1.153
   4-Coumaroyl-CoA + Cyanin <-> CoA + Cyanidin 3-O-beta-D-glucoside 5-O-(6-coumaroyl-beta-D-glucoside)  (cytosol)
   Genes: 1590_._614_._peg_._1928 or 1590_._614_._peg_._1929